bin_169 (David-Lee86/min-com-choc): L-methionine biosynthesis II (plants)
Organism: an organism or community that the file does not name
6 reactions and 11 genes.

1. ATP:L-homoserine O-phosphotransferase
   L-homoserine + ATP → H+ + O-phospho-L-homoserine + ADP  (cytosol)
   Genes: bin_169_contig20_114711_115643_-

2. CYSPH-RXN
   L-cysteine + O-phospho-L-homoserine → L-cystathionine + phosphate  (cytosol)
   Genes: (bin_169_contig43_36491_37402_-) or (bin_169_contig6_97227_98387_+)

3. RXN-15131
   L-cystathionine → 2-aminoprop-2-enoate + L-homocysteine  (cytosol)

4. RXN-15124
   2-aminoprop-2-enoate → 2-iminopropanoate  (cytosol)

5. RXN-15127
   2-iminopropanoate + H2O → pyruvate + ammonium  (cytosol)
   Genes: (bin_169_contig54_10438_10830_-) or (bin_169_contig72_101145_101540_-) or (bin_169_contig52_113187_113573_-)

6. 5-methyltetrahydropteroyltri-L-glutamate:L-homocysteine S-methyltransferase
   5-methyltetrahydropteroyl tri-L-glutamate + L-homocysteine → tetrahydropteroyl tri-L-glutamate + L-methionine  (cytosol)
   Genes: (bin_169_contig69_65982_66143_+) or (bin_169_contig69_65116_65931_+) or (bin_169_contig47_26180_27208_-) or (bin_169_contig23_41148_42251_-) or (bin_169_contig47_24939_26132_-)